Pathway: Pinene, camphor and geraniol degradation - Burkholderia pseudomallei 1106a
KEGG pathway bpl00907
Organism: Burkholderia pseudomallei 1106a (Prokaryotes > Bacteria > Betaproteobacteria > Burkholderia)
Derived from the reference map by orthology, which does not show that the pathway is active here.
Only part of this genome's gene assignments is listed here.
Class: Metabolism > Metabolism of terpenoids and polyketides

Reactions:
Geranoyl-CoA => 3-(4-Methylpent-3-en-1-yl)pent-2-enedioyl-CoA. ATP + Geranoyl-CoA + HCO3- <=> ADP + Orthophosphate + 3-(4-Methylpent-3-en-1-yl)pent-2-enedioyl-CoA (R03494, EC 6.4.1.5). Catalysed by geranyl-CoA carboxylase alpha subunit: BURPS1106A_A2777; geranyl-CoA carboxylase beta subunit: accB (BURPS1106A_A2774).
3-Hydroxy-3-(4-methylpent-3-en-1-yl)glutaryl-CoA => 7-Methyl-3-oxo-6-octenoyl-CoA. 3-Hydroxy-3-(4-methylpent-3-en-1-yl)glutaryl-CoA <=> 7-Methyl-3-oxo-6-octenoyl-CoA + Acetate (R08090, EC 4.1.3.4). Catalysed by hydroxymethylglutaryl-CoA lyase: mvaB (BURPS1106A_0367).
